Valine, leucine and isoleucine degradation in an organism or community that the file does not name
Subsystem of B2M17 (sirno/niche_expansion_data), a genome-scale metabolic model of an organism or community that the file does not name. It holds 7 reactions and 7 genes.
The model file names no subsystems; reactions are grouped by the subsystem or pathway that their identifiers have in BiGG, VMH, KEGG or MetaCyc, so a group may be only a fragment of its pathway.

1. 3-hydroxyacyl-CoA dehydratase (3-hydroxyisobutyryl-CoA) (mitochondria), EC 4.2.1.17
   H2O + 2-Methylprop-2-enoyl-CoA → (S)-3-Hydroxyisobutyryl-CoA  (cytosol)

2. 2 Methylprop 2 enoyl CoA  2 Methylbut 2 enoyl CoA, EC 4.2.1.17
   H2O + Trans-2-Methylbut-2-enoyl-CoA ⇌ (S)-3-Hydroxy-2-methylbutyryl-CoA  (cytosol)
   Genes: SEED_fig_6666666_304719_peg_2125

3. 3 hydroxyacyl CoA dehydrogenase  2 Methylacetoacetyl CoA, EC 1.1.1.35
   NAD+ + (S)-3-Hydroxy-2-methylbutyryl-CoA ⇌ H+ + NADH + 2-Methyl-3-acetoacetyl-CoA  (cytosol)
   Genes: SEED_fig_6666666_304719_peg_180

4. 2-Methylacetyl-CoA thiolase, EC 2.3.1.9
   CoA + 2-Methyl-3-acetoacetyl-CoA → Acetyl-CoA + Propanoyl-CoA  (cytosol)
   Genes: SEED_fig_6666666_304719_peg_179

5. 2-oxoisovalerate dehydrogenase (acylating; 4-methyl-2-oxopentaoate), EC 1.2.1.25
   4-Methyl-2-oxopentanoate + CoA + NAD+ → CO2 + NADH + Isovaleryl-CoA  (cytosol)
   Genes: SEED_fig_6666666_304719_peg_2532 or SEED_fig_6666666_304719_peg_830 or (SEED_fig_6666666_304719_peg_1630 and SEED_fig_6666666_304719_peg_1751 and SEED_fig_6666666_304719_peg_2532)

6. 2-oxoisovalerate dehydrogenase (acylating; 3-methyl-2-oxobutanoate), EC 1.2.1.25
   3-Methyl-2-oxobutanoate + CoA + NAD+ → CO2 + NADH + Isobutyryl-CoA  (cytosol)
   Genes: SEED_fig_6666666_304719_peg_2532 or SEED_fig_6666666_304719_peg_830 or (SEED_fig_6666666_304719_peg_1630 and SEED_fig_6666666_304719_peg_1751 and SEED_fig_6666666_304719_peg_2532)

7. 2-oxoisovalerate dehydrogenase (acylating; 3-methyl-2-oxopentanoate), EC 1.2.1.25
   (S)-3-Methyl-2-oxopentanoate + CoA + NAD+ → CO2 + NADH + 2-Methylbutanoyl-CoA  (cytosol)
   Genes: SEED_fig_6666666_304719_peg_2532 or SEED_fig_6666666_304719_peg_830 or (SEED_fig_6666666_304719_peg_1630 and SEED_fig_6666666_304719_peg_1751 and SEED_fig_6666666_304719_peg_2532)